Membrane Lipid Metabolism in Lachnobacterium bovis DSM 14045
Subsystem of EMBL GEMs Lachnobacterium bovis DSM 14045, a genome-scale metabolic model of Lachnobacterium bovis DSM 14045. It holds 39 reactions and 14 genes.
The model file names no subsystems; reactions are grouped by the subsystem or pathway that their identifiers have in BiGG, VMH, KEGG or MetaCyc, so a group may be only a fragment of its pathway.

- FAD + Hexanoyl-CoA (n-C6:0CoA) <=> FADH2 + Trans-Hex-2-enoyl-CoA in the cytosol. Acyl-CoA dehydrogenase (hexanoyl-CoA) (EC 1.3.99.3), no gene assigned.
- (S)-3-Hydroxyhexanoyl-CoA <=> H2O + Trans-Hex-2-enoyl-CoA in the cytosol. 3-hydroxyacyl-CoA dehydratase (3-hydroxyhexanoyl-CoA) (EC 4.2.1.74), encoded by WP_074718324.1.
- FAD + Octanoyl-CoA (n-C8:0CoA) <=> FADH2 + Trans-Oct-2-enoyl-CoA in the cytosol. Acyl-CoA dehydrogenase (octanoyl-CoA) (EC 1.3.99.3), no gene assigned.
- (S)-3-Hydroxyoctanoyl-CoA <=> H2O + Trans-Oct-2-enoyl-CoA in the cytosol. 3-hydroxyacyl-CoA dehydratase (3-hydroxyoctanoyl-CoA) (EC 4.2.1.74), encoded by WP_074718324.1.
- FAD + Tetradecanoyl-CoA (n-C14:0CoA) <=> FADH2 + Trans-Tetradec-2-enoyl-CoA in the cytosol. Acyl-CoA dehydrogenase (tetradecanoyl-CoA) (EC 1.3.99.3), no gene assigned.
- Tetradecenoyl-CoA (n-C14:1CoA) <=> Trans-Tetradec-2-enoyl-CoA in the cytosol. 3-cis-2-trans-enoyl-CoA isomerase (EC 5.3.3.8), encoded by WP_074718324.1 or WP_083354519.1.
- (S)-3-Hydroxytetradecanoyl-CoA <=> H2O + Trans-Tetradec-2-enoyl-CoA in the cytosol. 3-hydroxyacyl-CoA dehydratase (3-hydroxytetradecanoyl-CoA) (EC 4.2.1.74), encoded by WP_074718324.1.
- Hexadecenoyl-CoA (n-C16:1CoA) <=> Trans-Hexadec-2-enoyl-CoA in the cytosol. 3-cis-2-trans-enoyl-CoA isomerase (EC 5.3.3.8), encoded by WP_074718324.1 or WP_083354519.1.
- (S)-3-Hydroxyhexadecanoyl-CoA <=> H2O + Trans-Hexadec-2-enoyl-CoA in the cytosol. 3-hydroxyacyl-CoA dehydratase (3-hydroxyhexadecanoyl-CoA) (EC 4.2.1.74), encoded by WP_074718324.1.
- Octadecenoyl-CoA (n-C18:1CoA) <=> Trans-Octadec-2-enoyl-CoA in the cytosol. 3-cis-2-trans-enoyl-CoA isomerase (EC 5.3.3.8), encoded by WP_074718324.1 or WP_083354519.1.
- (S)-3-Hydroxyoctadecanoyl-CoA <=> H2O + Trans-Octadec-2-enoyl-CoA in the cytosol. 3-hydroxyacyl-CoA dehydratase (3-hydroxyoctadecanoyl-CoA) (EC 4.2.1.134), encoded by WP_074718324.1.
- 2 Acetyl-CoA <=> Acetoacetyl-CoA + CoA in the cytosol. Acetyl-CoA C-acetyltransferase (EC 2.3.1.9), encoded by WP_074716378.1.
- Acetoacetyl-CoA + H+ + NADH <=> (S)-3-Hydroxybutanoyl-CoA + NAD+ in the cytosol. 3-hydroxyacyl-CoA dehydrogenase (acetoacetyl-CoA) (EC 1.1.1.35), encoded by WP_074716380.1.
- (S)-3-Hydroxybutanoyl-CoA <=> Crotonoyl-CoA + H2O in the cytosol. 3-hydroxyacyl-CoA dehydratase (3-hydroxybutanoyl-CoA) (EC 4.2.1.55), encoded by WP_074718324.1.
- (S)-3-Hydroxybutanoyl-CoA + NAD+ => Acetoacetyl-CoA + H+ + NADH in the cytosol. 3-hydroxyacyl-CoA dehydrogenase (acetoacetyl-CoA) (EC 1.1.1.35), encoded by WP_083354519.1.
- Acetyl-CoA + Butanoyl-CoA <=> 3-Oxohexanoyl-CoA + CoA in the cytosol. Acetyl-CoA C-acyltransferase (butanoyl-CoA) (r) (EC 2.3.1.9), encoded by WP_074716378.1.
- 3-Oxohexanoyl-CoA + H+ + NADH <=> (S)-3-Hydroxyhexanoyl-CoA + NAD+ in the cytosol. 3-hydroxyacyl-CoA dehydrogenase (3-oxohexanoyl-CoA) (EC 1.1.1.35), encoded by WP_074716380.1.
- (S)-3-Hydroxyhexanoyl-CoA + NAD+ => 3-Oxohexanoyl-CoA + H+ + NADH in the cytosol. 3-hydroxyacyl-CoA dehydrogenase (3-oxohexanoyl-CoA) (EC 1.1.1.35), encoded by WP_083354519.1.
- Acetyl-CoA + Octanoyl-CoA (n-C8:0CoA) <=> 3-Oxodecanoyl-CoA + CoA in the cytosol. Acetyl-CoA C-acyltransferase (octanoyl-CoA) (r) (EC 2.3.1.9), no gene assigned.
- 3-Oxodecanoyl-CoA + H+ + NADH <=> (S)-3-Hydroxydecanoyl-CoA + NAD+ in the cytosol. 3-hydroxyacyl-CoA dehydrogenase (3-oxodecanoyl-CoA) (EC 1.1.1.35), encoded by WP_074716380.1.
- (S)-3-Hydroxydecanoyl-CoA <=> Trans-Dec-2-enoyl-CoA + H2O in the cytosol. 3-hydroxyacyl-CoA dehydratase (3-hydroxydecanoyl-CoA) (EC 4.2.1.74), encoded by WP_074718324.1.
- (S)-3-Hydroxydecanoyl-CoA + NAD+ => 3-Oxodecanoyl-CoA + H+ + NADH in the cytosol. 3-hydroxyacyl-CoA dehydrogenase (3-oxodecanoyl-CoA) (EC 1.1.1.35), encoded by WP_083354519.1.
- 3-Oxooctadecanoyl-CoA + CoA <=> Acetyl-CoA + Palmitoyl-CoA (n-C16:0CoA) in the cytosol. Acetyl-CoA acyltransferase (hexadecanoyl-CoA), (r), no gene assigned.
- Acetyl-CoA + ATP + Bicarbonate => ADP + H+ + Malonyl-CoA + Phosphate in the cytosol. Acetyl-CoA carboxylase (EC 6.4.1.2), encoded by WP_033421357.1 and WP_033421358.1 and WP_074716823.1 and WP_074716825.1.
- Acyl carrier protein + Malonyl-CoA <=> CoA + Malonyl-[acyl-carrier protein] in the cytosol. Malonyl-CoA-ACP transacylase (EC 2.3.1.86), encoded by WP_074718109.1 or (WP_074716113.1 and WP_074716815.1).
- Acetyl-ACP + H+ + Malonyl-[acyl-carrier protein] => Acyl carrier protein + Acetoacetyl-ACP + CO2 in the cytosol. Beta-ketoacyl-ACP synthase (EC 2.3.1.86), encoded by WP_074716811.1 or WP_074716821.1.
- Acyl carrier protein + Acetyl-CoA <=> Acetyl-ACP + CoA in the cytosol. Acetyl-CoA ACP transacylase (EC 2.3.1.86), encoded by WP_074716821.1 or WP_074718342.1 or (WP_074716113.1 and WP_074716821.1).
- Acetyl-CoA + H+ + Malonyl-[acyl-carrier protein] => Acetoacetyl-ACP + CO2 + CoA in the cytosol. Beta-ketoacyl-ACP synthase (2) (EC 2.3.1.180), encoded by WP_074716821.1 or WP_074718342.1.
- H+ + Malonyl-[acyl-carrier protein] => Acetyl-ACP + CO2 in the cytosol. Malonyl-ACP decarboxylase (EC 4.1.1.87), encoded by WP_074716821.1.
- 3-Oxooctanoyl-CoA + H+ + NADH <=> (S)-3-Hydroxyoctanoyl-CoA + NAD+ in the cytosol. 3-hydroxyacyl-CoA dehydrogenase (3-oxooctanoyl-CoA) (EC 1.1.1.35), encoded by WP_074716380.1.
- (S)-3-Hydroxyoctanoyl-CoA + NAD+ => 3-Oxooctanoyl-CoA + H+ + NADH in the cytosol. 3-hydroxyacyl-CoA dehydrogenase (3-oxooctanoyl-CoA) (EC 1.1.1.35), encoded by WP_083354519.1.
- 3-Oxododecanoyl-CoA + H+ + NADH <=> (S)-3-Hydroxydodecanoyl-CoA + NAD+ in the cytosol. 3-hydroxyacyl-CoA dehydrogenase (3-oxododecanoyl-CoA) (EC 1.1.1.35), encoded by WP_074716380.1.
- (S)-3-Hydroxydodecanoyl-CoA + NAD+ => 3-Oxododecanoyl-CoA + H+ + NADH in the cytosol. 3-hydroxyacyl-CoA dehydrogenase (3-oxododecanoyl-CoA) (EC 1.1.1.35), encoded by WP_083354519.1.
- 3-Oxotetradecanoyl-CoA + H+ + NADH <=> (S)-3-Hydroxytetradecanoyl-CoA + NAD+ in the cytosol. 3-hydroxyacyl-CoA dehydrogenase (3-oxotetradecanoyl-CoA) (EC 1.1.1.35), encoded by WP_074716380.1.
- (S)-3-Hydroxytetradecanoyl-CoA + NAD+ => 3-Oxotetradecanoyl-CoA + H+ + NADH in the cytosol. 3-hydroxyacyl-CoA dehydrogenase (3-oxotetradecanoyl-CoA) (EC 1.1.1.35), encoded by WP_083354519.1.
- 3-Oxohexadecanoyl-CoA + H+ + NADH <=> (S)-3-Hydroxyhexadecanoyl-CoA + NAD+ in the cytosol. 3-hydroxyacyl-CoA dehydrogenase (3-oxohexadecanoyl-CoA) (EC 1.1.1.35), encoded by WP_074716380.1.
- (S)-3-Hydroxyhexadecanoyl-CoA + NAD+ => 3-Oxohexadecanoyl-CoA + H+ + NADH in the cytosol. 3-hydroxyacyl-CoA dehydrogenase (3-oxohexadecanoyl-CoA) (EC 1.1.1.35), encoded by WP_083354519.1.
- 3-Oxooctadecanoyl-CoA + H+ + NADH <=> (S)-3-Hydroxyoctadecanoyl-CoA + NAD+ in the cytosol. 3-hydroxyacyl-CoA dehydrogenase (3-oxooctadecanoyl-CoA), peroxisomal (EC 1.1.1.35), encoded by WP_074716380.1.
- (S)-3-Hydroxyoctadecanoyl-CoA + NAD+ => 3-Oxooctadecanoyl-CoA + H+ + NADH in the cytosol. 3-hydroxyacyl-CoA dehydrogenase (3-oxooctadecanoyl-CoA) (EC 1.1.1.35), encoded by WP_083354519.1.

Genes: WP_074716378.1, WP_033421357.1, WP_033421358.1, WP_074716823.1, WP_074716825.1, WP_074716821.1, WP_074718342.1, WP_074716113.1, WP_074718324.1, WP_083354519.1, WP_074716380.1, WP_074716811.1, WP_074718109.1, WP_074716815.1